Cardiolipin Biosynthesis CL(16:1(9Z)/18:1(9Z)/18:2(9Z,12Z)/18:1(11Z)) (SMP0069162, PW070175)

Organism: Mus musculus
Category: Metabolic

Description
Cardiolipin (CL) is an important component of the inner mitochondrial membrane where it constitutes about 20% of the total lipid composition. It is essential for the optimal function of numerous enzymes that are involved in mitochondrial energy metabolism (Wikipedia). Cardiolipin biosynthesis occurs mainly in the mitochondria, but there also exists an alternative synthesis route for CDP-diacylglycerol that takes place in the endoplasmic reticulum. This second route may supplement this pathway. All membrane-localized enzymes are coloured dark green in the image. First, dihydroxyacetone phosphate (or glycerone phosphate) from glycolysis is used by the cytosolic enzyme glycerol-3-phosphate dehydrogenase [NAD(+)] to synthesize sn-glycerol 3-phosphate. Second, the mitochondrial outer membrane enzyme glycerol-3-phosphate acyltransferase esterifies an acyl-group to the sn-1 position of sn-glycerol 3-phosphate to form 1-acyl-sn-glycerol 3-phosphate (lysophosphatidic acid or LPA). Third, the enzyme 1-acyl-sn-glycerol-3-phosphate acyltransferase converts LPA into phosphatidic acid (PA or 1,2-diacyl-sn-glycerol 3-phosphate) by esterifying an acyl-group to the sn-2 position of the glycerol backbone. PA is then transferred to the inner mitochondrial membrane to continue cardiolipin synthesis. Fourth, magnesium-dependent phosphatidate cytidylyltransferase catalyzes the conversion of PA into CDP-diacylglycerol. Fifth, CDP-diacylglycerol--glycerol-3-phosphate 3-phosphatidyltransferase synthesizes phosphatidylglycerophosphate (PGP). Sixth, phosphatidylglycerophosphatase and protein-tyrosine phosphatase dephosphorylates PGP to form phosphatidylglycerol (PG). Last, cardiolipin synthase catalyzes the synthesis of cardiolipin by transferring a phosphatidyl group from a second CDP-diacylglycerol to PG. It requires a divalent metal cation cofactor.

Reactions
1. NADH + Dihydroxyacetone phosphate + Hydrogen Ion => NAD + Glycerol 3-phosphate; catalysed by Glycerol-3-phosphate dehydrogenase [NAD(+)], cytoplasmic (Gpd1)
2. Palmitoleyl-CoA + Glycerol 3-phosphate => Coenzyme A + LPA(16:1(9Z)/0:0); catalysed by Glycerol-3-phosphate acyltransferase 1, mitochondrial (Gpam)
3. LPA(16:1(9Z)/0:0) + Oleoyl-CoA => PA(16:1(9Z)/18:1(9Z)) + Coenzyme A; catalysed by 1-acyl-sn-glycerol-3-phosphate acyltransferase epsilon (Agpat5)
4. Transport: PA(16:1(9Z)/18:1(9Z)) [Mitochondrial Outer Membrane] => PA(16:1(9Z)/18:1(9Z)) [Mitochondrial Inner Membrane]
5. PA(16:1(9Z)/18:1(9Z)) + Cytidine triphosphate => Pyrophosphate + CDP-DG(16:1(9Z)/18:1(9Z)); catalysed by Phosphatidate cytidylyltransferase 2 (Cds2); EC 2.7.7.41
6. Glycerol 3-phosphate + CDP-DG(16:1(9Z)/18:1(9Z)) => Cytidine monophosphate + PGP(16:1(9Z)/18:1(9Z)); catalysed by CDP-diacylglycerol--glycerol-3-phosphate 3-phosphatidyltransferase, mitochondrial (Pgs1); EC 2.7.8.5
7. Water + PGP(16:1(9Z)/18:1(9Z)) => PG(16:1(9Z)/18:1(9Z)) + Phosphate; catalysed by Phosphatidylglycerophosphatase and protein-tyrosine phosphatase 1 (Ptpmt1)
8. CDP-DG(18:2(9Z,12Z)/18:1(11Z)) + PG(16:1(9Z)/18:1(9Z)) => Cytidine monophosphate + CL(16:1(9Z)/18:1(9Z)/18:2(9Z,12Z)/18:1(11Z)); catalysed by Cardiolipin synthase (CMP-forming) (Crls1)

Linked pathways
Glycolysis via Dihydroxyacetone phosphate

Proteins
Glycerol-3-phosphate acyltransferase 1, mitochondrial (Gpam, Q61586); Phosphatidylglycerophosphatase and protein-tyrosine phosphatase 1 (Ptpmt1, Q66GT5); CDP-diacylglycerol--glycerol-3-phosphate 3-phosphatidyltransferase, mitochondrial (Pgs1, Q8BHF7); Phosphatidate cytidylyltransferase 2 (Cds2, Q99L43); 1-acyl-sn-glycerol-3-phosphate acyltransferase epsilon (Agpat5, Q9D1E8); Cardiolipin synthase (CMP-forming) (Crls1, Q80ZM8); Glycerol-3-phosphate dehydrogenase [NAD(+)], cytoplasmic (Gpd1, P13707)

Metabolites
CDP-DG(16:1(9Z)/18:1(9Z)); CDP-DG(18:2(9Z,12Z)/18:1(11Z)); CL(16:1(9Z)/18:1(9Z)/18:2(9Z,12Z)/18:1(11Z)); Coenzyme A; Cytidine monophosphate; Cytidine triphosphate; Dihydroxyacetone phosphate; Glycerol 3-phosphate; Hydrogen Ion; LPA(16:1(9Z)/0:0); NAD; NADH; Oleoyl-CoA; PA(16:1(9Z)/18:1(9Z)); PG(16:1(9Z)/18:1(9Z)); PGP(16:1(9Z)/18:1(9Z)); Palmitoleyl-CoA; Phosphate; Pyrophosphate; Water